3C02 (sirno/niche_expansion_data), a genome-scale metabolic model of an organism or community that the file does not name: subsystems with one or two reactions
The model file names no subsystems; reactions are grouped by the subsystem or pathway that their identifiers have in BiGG, VMH, KEGG or MetaCyc, so a group may be only a fragment of its pathway.

Urea cycle and metabolism of amino groups
1. 4-Aminobutyraldehyde:NAD+ oxidoreductase (4ABUTD), EC 1.2.1.3
   4-Aminobutanal + H2O + NADP+ → 4-Aminobutanoate + 2 H+ + NADPH  (cytosol)
   Genes: SEED_fig_666_1483_peg_1943 or SEED_fig_666_1483_peg_4248

Fatty Acid Degradation
1. Acyl-CoA dehydrogenase (hexanoyl-CoA) (ACOAD2), EC 1.3.1.44
   H+ + Trans-Hex-2-enoyl-CoA + NADH → Hexanoyl-CoA (n-C6:0CoA) + NAD+  (cytosol)
   Genes: SEED_fig_666_1483_peg_3523
2. Fatty acid  CoA ligase  tetradecanoate (FACOAL140)
   ATP + CoA + Tetradecanoate (n-C14:0) → AMP + Diphosphate + Tetradecanoyl-CoA (n-C14:0CoA)  (cytosol)
   Genes: SEED_fig_666_1483_peg_172

Propanoate metabolism
1. Acetyl-CoA synthase (propionate) (ACS2), EC 6.2.1.17
   ATP + CoA + Propionate (n-C3:0) → AMP + Propanoyl-CoA + Diphosphate  (cytosol)
   Genes: SEED_fig_666_1483_peg_3939

Alternate Carbon, Butanediol Metabolism
1. Acetoin dehydrogenase (ACTD2)
   CoA + NAD+ + R Acetoin → Acetaldehyde + Acetyl-CoA + H+ + NADH  (cytosol)
   Genes: SEED_fig_666_1483_peg_767 or (SEED_fig_666_1483_peg_1219 and SEED_fig_666_1483_peg_3684)

Purine metabolism (De novo)
1. Phosphoribosylaminoimidazole carboxylase  ATP dependent (AIRC1)
   5-amino-1-(5-phospho-D-ribosyl)imidazole + ATP + CO2 + H2O → 5-amino-1-(5-phospho-D-ribosyl)imidazole-4-carboxylate + ADP + 2 H+ + Phosphate  (cytosol)
   Genes: SEED_fig_666_1483_peg_808

IMP Biosynthesis
1. Phosphoribosylaminoimidazole carboxylase (AIRCr), EC 4.1.1.21
   5-amino-1-(5-phospho-D-ribosyl)imidazole + CO2 ⇌ 5-amino-1-(5-phospho-D-ribosyl)imidazole-4-carboxylate + H+  (cytosol)
   Genes: SEED_fig_666_1483_peg_808 and SEED_fig_666_1483_peg_809

Starch metabolism
1. Starch hydrolysis by alpha-1,4-amylase and alpha-1,6 pullulanase (AMYe)
   499 H2O + Starch n=1200 repeat units (300 repeat units amylose, 900 repeat units amylopectin, corresponds to potatoe starch) → 100 D-Glucose + 100 Maltose + 300 Maltotriose  (extracellular space)
   Genes: SEED_fig_666_1483_peg_984
2. Amylose hydrolysis by alpha-1,4-amylase (AMYLe)
   199 H2O + Amylose (n=300 repeat units, alpha-1,4-glc) → 100 D-Glucose + 100 Maltose  (extracellular space)
   Genes: SEED_fig_666_1483_peg_984

Alanine, aspartate and glutamate metabolism
1. Aspartate 4-decarboxylase (ASP4DC), EC 4.1.1.12
   L-Aspartate + H+ → L-Alanine + CO2  (cytosol)
   Genes: SEED_fig_666_1483_peg_1076

Glycine, serine and threonine metabolism
1. Betaine-aldehyde dehydrogenase (BETALDHx), EC 1.2.1.8
   Betaine aldehyde + H2O + NAD+ → Glycine betaine + 2 H+ + NADH  (cytosol)
   Genes: SEED_fig_666_1483_peg_4544

Alternate Carbon and Nitrogen source, Amines and Polyamines Metabolism
1. Betaine-aldehyde dehydrogenase (BETALDHy), EC 1.2.1.8
   Betaine aldehyde + H2O + NADP+ → Glycine betaine + 2 H+ + NADPH  (cytosol)
   Genes: SEED_fig_666_1483_peg_4544
2. CHOLINE-SULFATASE-RXN (CHOLSH), EC 3.1.6.6
   H2O + Choline sulfate → Choline + H+ + Sulfate  (cytosol)
   Genes: SEED_fig_666_1483_peg_3185

Cellulose Metabolism
1. Cellobiose phosphorylase (CEPA), EC 2.4.1.20
   Phosphate + Cellobiose ⇌ D-Glucose 1-phosphate + D-Glucose  (cytosol)
   Genes: SEED_fig_666_1483_peg_4332

Other Amino Acid Metabolism
1. Choline dehydrogenase (CHOLD), EC 1.1.1.1
   Choline + NAD+ → Betaine aldehyde + H+ + NADH  (cytosol)
   Genes: SEED_fig_666_1483_peg_3704 or SEED_fig_666_1483_peg_4545 or SEED_fig_666_1483_peg_512

Nucleotide Metabolism
1. CMP deaminase (CMPDAi), EC 3.5.4.12
   CMP + H+ + H2O → Ammonium + UMP  (cytosol)
   Genes: SEED_fig_666_1483_peg_2354
2. 5-Methylcytosine aminohydrolase (MCSNAH), EC 3.5.4.1
   H+ + H2O + 5-Methylcytosine ⇌ Ammonium + Thymine  (cytosol)
   Genes: SEED_fig_666_1483_peg_2468

Nucleotides
1. Adenylate kinase (CPK1)
   CMP + CTP ⇌ 2 CDP  (cytosol)
   Genes: SEED_fig_666_1483_peg_3577
2. Adenylate kinase (CYTK2_1)
   CTP + DCMP ⇌ CDP + DCDP  (cytosol)
   Genes: SEED_fig_666_1483_peg_3577

Redox Metabolism
1. CYTBD2
   2 H+ [cytosol] + Menaquinol 8 [cytosol] + 0.5 O2 [cytosol] → H2O [cytosol] + Menaquinone 8 [cytosol] + 2 H+ [extracellular space]
   Genes: SEED_fig_666_1483_peg_341
2. NO
   Nitric oxide + Superoxide anion → Nitrate  (cytosol)

Pyrimidine metabolism
1. DCMP deaminase (DCMPDA), EC 3.5.4.12
   DCMP + H+ + H2O ⇌ DUMP + Ammonium  (cytosol)
   Genes: SEED_fig_666_1483_peg_2354

Secondary transporters
1. 2-dehydro-3-deoxy-D-gluconate transport via proton symport, reversible (DDGLCNt2r)
   2-Dehydro-3-deoxy-D-gluconate [extracellular space] + H+ [extracellular space] ⇌ 2-Dehydro-3-deoxy-D-gluconate [cytosol] + H+ [cytosol]

Folate biosynthesis
1. Dihydroneopterin aldolase (DHNPA_1)
   Dihydroneopterin → Glycolaldehyde + 2 Amino 4 hydroxy 6 hydroxymethyl 7 8 dihydropteridine  (cytosol)
   Genes: SEED_fig_666_1483_peg_1696

Riboflavin metabolism
1. GTP cyclohydrolase II (GTPCII)
   GTP + 3 H2O → Formate + 2 H+ + Diphosphate + 2 5 Diamino 6 hydroxy 4 5 phosphoribosylamino pyrimidine  (cytosol)
   Genes: SEED_fig_666_1483_peg_2857 or SEED_fig_666_1483_peg_4088
2. Diaminohydroxyphosphoribosylaminopyrimidine deaminase (DHPPDA)
   H+ + H2O + 2 5 Diamino 6 hydroxy 4 5 phosphoribosylamino pyrimidine → 5-Amino-6-(5'-phosphoribosylamino)uracil + Ammonium  (cytosol)
   Genes: SEED_fig_666_1483_peg_666

Tetrahydrobiopterin
1. 6,7-dihydropteridine reductase (DHPR), EC 1.5.1.34
   H+ + NADH + 6,7-Dihydrobiopterin → NAD+ + Tetrahydrobiopterin  (cytosol)
   Genes: SEED_fig_666_1483_peg_4399

Pyrimidine catabolism
1. Dihydrouracil dehydrogenase (NADP) (DURAD), EC 1.3.1.2
   5,6-dihydrouracil + NADP+ ⇌ H+ + NADPH + Uracil  (cytosol)
   Genes: SEED_fig_666_1483_peg_3743

Fructose and mannose metabolism
1. D Fructose 1 phosphate D glyceraldehyde 3 phosphate lyase (FBA2), EC 4.1.2.13
   D-Fructose 1-phosphate ⇌ Dihydroxyacetone phosphate + D-Glyceraldehyde  (cytosol)
   Genes: SEED_fig_666_1483_peg_2394

Methane metabolism
1. Formate dehydrogenase (FDH), EC 1.2.1.2
   Formate + NAD+ → CO2 + NADH  (cytosol)
   Genes: SEED_fig_666_1483_peg_1920 or SEED_fig_666_1483_peg_1928 or SEED_fig_666_1483_peg_3835 or (SEED_fig_666_1483_peg_135 and SEED_fig_666_1483_peg_1928) or (SEED_fig_666_1483_peg_2704 and SEED_fig_666_1483_peg_2706)

Wood Ljungadhl Pathway
1. Formate Dehydrogenase(Ferredoxin dependent) (FDH7)
   CO2 + H+ + Ferredoxin (reduced form 4:2) → Formate + Ferredoxin (oxidized form 4:2)  (cytosol)
   Genes: SEED_fig_666_1483_peg_135 or SEED_fig_666_1483_peg_3835
2. 5,10-methylenetetrahydrofolate reductase (Ferredoxin) Electron bifurcating (MTHFR5)
   H+ + 5,10-Methylenetetrahydrofolate + 2 NADH + Ferredoxin (oxidized form 4:2) ⇌ 5-Methyltetrahydrofolate + 2 NAD+ + Ferredoxin (reduced form 4:2)  (cytosol)

Phosphate and sulfur
1. FmnRD dependent monooxygenase  methanesulfonate (FDMO_1)
   Methanesulfonate + O2 + Flavin mononucleotide reduced → Formaldehyde + FMN + H+ + H2O + Sulfite  (cytosol)

Iron uptake and metabolism
1. Flavodoxin reductase (NADPH) (FLDR2)
   2 Flavodoxin semi oxidized + NADPH → 2 Flavodoxin reduced + H+ + NADP+  (cytosol)
   Genes: SEED_fig_666_1483_peg_2760 or SEED_fig_666_1483_peg_3589 or (SEED_fig_666_1483_peg_2760 and SEED_fig_666_1483_peg_992) or (SEED_fig_666_1483_peg_3589 and SEED_fig_666_1483_peg_992)

Membrane bioenergetics
1. FMN reductase  NADPH dependent (FMNRy)
   FMN + H+ + NADPH → NADP+ + Flavin mononucleotide reduced  (cytosol)
   Genes: SEED_fig_666_1483_peg_1037

Photosynthesis
1. Ferredoxin---NADP+ reductase (FNOR), EC 1.18.1.2
   H+ + NADP+ + 2 Reduced ferredoxin ⇌ NADPH + 2 Oxidized ferredoxin  (cytosol)

Glycolysis
1. GADktpp, EC 1.1.99.3
   FAD [cytosol] + D-Gluconate [periplasm] ⇌ FADH2 [cytosol] + 2-Dehydro-D-gluconate [periplasm]
   Genes: SEED_fig_666_1483_peg_392

Glyoxylate Metabolism
1. Glyoxalate carboligase (GLXCL), EC 4.1.1.47
   2 Glyoxylate + H+ → 2-Hydroxy-3-oxopropanoate + CO2  (cytosol)
   Genes: SEED_fig_666_1483_peg_4299
2. Glycerate kinase (GLYCK), EC 2.7.1.31
   ATP + (R)-Glycerate → 3-Phospho-D-glycerate + ADP + H+  (cytosol)
   Genes: SEED_fig_666_1483_peg_96 or SEED_fig_666_1483_peg_997

Glycogen Metabolism
1. Glycogen hydrolysis by samylases (GLYCOe)
   1124 H2O + Glycogen (n=1500 repeat units) (glc alpha 1,4/6 glc) → 750 D-Glucose + 375 Maltose  (extracellular space)
   Genes: SEED_fig_666_1483_peg_984

Calvin cycle/Pentose phosphate pathway
1. Glyoxalase I; Ni-dependent (GLYOX_1), EC 4.4.1.5
   (R)-S-Lactoylglutathione ⇌ Reduced glutathione + Methylglyoxal  (cytosol)
   Genes: SEED_fig_666_1483_peg_3714
2. Phosphoribulokinase (PRUK), EC 2.7.1.19
   ATP + D-Ribulose 5-phosphate → ADP + H+ + D-Ribulose 1,5-bisphosphate  (cytosol)
   Genes: SEED_fig_666_1483_peg_2810

Glutathione metabolism
1. Glutathione peridoxase (GTHPi), EC 1.11.1.9
   2 Reduced glutathione + Hydrogen peroxide → Oxidized glutathione + 2 H2O  (cytosol)
   Genes: SEED_fig_666_1483_peg_3169

Nitrite metabolism
1. Hydroxylamine reductase (HAMR), EC 1.7.99.1
   2 H+ + NADH + Hydroxylamine → H2O + NAD+ + Ammonium  (cytosol)
   Genes: SEED_fig_666_1483_peg_616
2. NTRARz
   Nitrate + Reduced thioredoxin → H2O + Nitrite + Oxidized thioredoxin  (cytosol)
   Genes: SEED_fig_666_1483_peg_1226

Butanoate metabolism
1. HCO3 equilibration reaction (HCO3E), EC 4.2.1.1
   CO2 + H2O ⇌ H+ + Bicarbonate  (cytosol)
   Genes: SEED_fig_666_1483_peg_3009 (can also be spontaneous)

Lipids
1. B-ketoacyl synthetase (n-C14:0) (KAS2), EC 2.3.1.41
   Acetyl-CoA + 17 H+ + 6 Malonyl-CoA + 12 NADPH → 6 CO2 + 7 CoA + 5 H2O + 12 NADP+ + Tetradecanoate (n-C14:0)  (cytosol)
   Genes: (SEED_fig_666_1483_peg_1432 and SEED_fig_666_1483_peg_2559) or (SEED_fig_666_1483_peg_175 and SEED_fig_666_1483_peg_2562) or (SEED_fig_666_1483_peg_1432 and SEED_fig_666_1483_peg_175 and SEED_fig_666_1483_peg_2559)

Fatty acid elongation
1. B-ketoacyl synthetase (palmitate, n-C16:0) (KAS8), EC 2.3.1.85
   Acetyl-CoA + 20 H+ + 7 Malonyl-CoA + 14 NADPH → 7 CO2 + 8 CoA + 6 H2O + Hexadecanoate (n-C16:0) + 14 NADP+  (cytosol)
   Genes: (SEED_fig_666_1483_peg_1432 and SEED_fig_666_1483_peg_2559) or (SEED_fig_666_1483_peg_175 and SEED_fig_666_1483_peg_2562)

Starch and sucrose metabolism
1. Maltose 6  phosphate glucosidase (MAL6PG), EC 3.2.1.122
   H2O + Maltose 6'-phosphate → D-Glucose 6-phosphate + D-Glucose  (cytosol)

Mannan Metabolism
1. Mannase (MANA2)
   H2O + Mannotriose (beta-1,4) → D-Mannose + Mannobiose (beta-1,4)  (cytosol)
2. Mannase (MANA1)
   H2O + Mannobiose (beta-1,4) → 2 D-Mannose  (cytosol)

Polyprenyl Metabolism
1. 2C-methyl-D-erythritol 2,4 cyclodiphosphate dehydratase (MECDPDH)
   2-C-methyl-D-erythritol 2,4-cyclodiphosphate + H+ → 1-hydroxy-2-methyl-2-(E)-butenyl 4-diphosphate + H2O  (cytosol)
   Genes: SEED_fig_666_1483_peg_1199

Inositol phosphate metabolism
1. Myo Inositol 1 phosphate synthase (MI1PS), EC 5.5.1.4
   D-Glucose 6-phosphate → 1D-myo-Inositol 1-phosphate  (cytosol)

Channel-type facilitator
1. Nitrite transport, extracellular (NARK)
   Nitrite [cytosol] → Nitrite [extracellular space]
   Genes: SEED_fig_666_1483_peg_1742

Other
1. Ammomnium proton dissociation (NH3c)
   H+ + Ammonia ⇌ Ammonium  (cytosol)
   Genes: none (spontaneous)

Biomass and maintenance functions
1. Nucleoside-triphosphatase (ATP) (NTP1), EC 3.6.4.9
   ATP + H2O → ADP + H+ + Phosphate  (cytosol)
   Genes: SEED_fig_666_1483_peg_1206 or SEED_fig_666_1483_peg_1635 or SEED_fig_666_1483_peg_2959
2. ATP maintenance requirement (ATPM), EC 3.6.1.15, 3.6.1.3, 3.6.1.5
   ATP + H2O → ADP + H+ + Phosphate  (cytosol)
   Genes: none (spontaneous)

Nitrate Reduction Pathway
1. Nitrite Reductase (hydroxylamine forming) (NTRIR5)
   5 H+ + Nitrite + 2 Ferredoxin (reduced form 4:2) → H2O + 2 Ferredoxin (oxidized form 4:2) + Hydroxylamine  (cytosol)

Arabinogalactan biosynthesis
1. Rhamnosyltransferase (LPS O16 antigen biosynthesis) (O16RHAT)
   DTDP-L-rhamnose + Undecaprenyl diphospho N-acetyl-glucosamine → DTDP + H+ + Rhamanosyl-N-acetylglucosamyl-undecaprenyl diphosphate  (cytosol)

ORN transport
1. Ornithine transport via ABC system (ORNabc), EC 3.6.3.21
   ATP [cytosol] + H2O [cytosol] + Ornithine [extracellular space] → ADP [cytosol] + H+ [cytosol] + Ornithine [cytosol] + Phosphate [cytosol]
   Genes: SEED_fig_666_1483_peg_857 or (SEED_fig_666_1483_peg_3795 and SEED_fig_666_1483_peg_3797 and SEED_fig_666_1483_peg_3920)

Photorespiration/Glyoxylate Degredation
1. Oxalate decarboxylase (OXADC), EC 4.1.1.2
   H+ + Oxalate → CO2 + Formate  (cytosol)
   Genes: SEED_fig_666_1483_peg_448

TCA cycle
1. Pyruvate carboxylase (PC), EC 6.4.1.1
   ATP + Bicarbonate + Pyruvate → ADP + H+ + Oxaloacetate + Phosphate  (cytosol)
   Genes: SEED_fig_666_1483_peg_3836

Homogentisate Pathway
1. L-Phenylalanine,tetrahydrobiopterin:oxygen oxidoreductase (4-hydroxylating) Phenylalanine, tyrosine and tryptophan biosynthesis EC:1.14.16.1 (PHETHPTOX)
   O2 + L-Phenylalanine + Tetrahydrobiopterin → H2O + L-Tyrosine + 6,7-Dihydrobiopterin  (cytosol)
   Genes: SEED_fig_666_1483_peg_4459

Respiration
1. Polyphosphate kinase (PPK2r)
   ATP + Diphosphate → ADP + Inorganic triphosphate  (cytosol)
   Genes: SEED_fig_666_1483_peg_2216
2. Polyphosphate kinase (PPKr)
   ATP + Phosphate → ADP + Diphosphate  (cytosol)
   Genes: SEED_fig_666_1483_peg_2216

Galactose metabolism
1. Raffinose galactohydrolase (RAFGH), EC 3.2.1.22
   H2O + Raffinose → D-Galactose + Sucrose  (cytosol)
   Genes: SEED_fig_666_1483_peg_2895

Raffinose Metabolism
1. Raffinose hydrolyzing enzyme (RAFH), EC 3.2.1.26
   H2O + Raffinose → D-Fructose + Melibiose  (cytosol)
   Genes: SEED_fig_666_1483_peg_2395

Alternate Carbon source
1. Raffinose hydrolase (RAFHpp), EC 3.2.1.26
   H2O + Raffinose → D-Fructose + Melibiose  (periplasm)
   Genes: SEED_fig_666_1483_peg_2395

Carbon fixation
1. Ribulose-bisphosphate carboxylase (RBCh), EC 4.1.1.39
   O2 + D-Ribulose 1,5-bisphosphate → 2-Phosphoglycolate + 3-Phospho-D-glycerate + 2 H+  (cytosol)

PEP-dependent transporter
1. D-sorbitol transport via PEP:Pyr PTS (SBTpts)
   Phosphoenolpyruvate [cytosol] + D-Sorbitol [extracellular space] → Pyruvate [cytosol] + D-Sorbitol 6-phosphate [cytosol]
   Genes: SEED_fig_666_1483_peg_3553 and SEED_fig_666_1483_peg_3555

Glycogen and sucrose metabolism
1. Sucrose phosphate synthase (SPS), EC 2.4.1.14
   D-Fructose 6-phosphate + UDPglucose → H+ + Sucrose 6-phosphate + UDP  (cytosol)
   Genes: SEED_fig_666_1483_peg_3380

Oxidoreduction of electron transfer metabolites
1. Succinyl-coA reductase (NADPH) (SSCOARy), EC 1.2.1.76
   H+ + NADPH + Succinyl-CoA ⇌ CoA + NADP+ + Succinic semialdehyde  (cytosol)
   Genes: SEED_fig_666_1483_peg_2257

SUCC transport
1. Succinate transport via ABC system (SUCCabc)
   ATP [cytosol] + H2O [cytosol] + Succinate [extracellular space] → ADP [cytosol] + H+ [cytosol] + Phosphate [cytosol] + Succinate [cytosol]
   Genes: SEED_fig_666_1483_peg_2267

FUM transport
1. Succinate:fumarate antiporter (SUCFUMt)
   Succinate [cytosol] + Fumarate [extracellular space] ⇌ Fumarate [cytosol] + Succinate [extracellular space]
   Genes: SEED_fig_666_1483_peg_4261 or SEED_fig_666_1483_peg_83

Lipopolysaccharide biosynthesis
1. DTDP-4-dehydrorhamnose reductase (TDPDRRr), EC 1.1.1.133
   DTDP-L-rhamnose + NADP+ ⇌ DTDP-4-dehydro-6-deoxy-L-mannose + H+ + NADPH  (cytosol)

Cofactor and Prosthetic Group Metabolism
1. Hydrogen peroxide reductase (thioredoxin) (THIORDXi), EC 1.11.1.16
   Hydrogen peroxide + Reduced thioredoxin → 2 H2O + Oxidized thioredoxin  (cytosol)
   Genes: SEED_fig_666_1483_peg_3196 or (SEED_fig_666_1483_peg_1664 and SEED_fig_666_1483_peg_3537) or (SEED_fig_666_1483_peg_174 and SEED_fig_666_1483_peg_3537) or (SEED_fig_666_1483_peg_2321 and SEED_fig_666_1483_peg_3196)

Thiamine metabolism
1. Thiaminase (TMN), EC 3.5.99.2
   H2O + Thiamin → 4-Amino-5-hydroxymethyl-2-methylpyrimidine + 4-Methyl-5-(2-hydroxyethyl)-thiazole + H+  (cytosol)
   Genes: SEED_fig_666_1483_peg_1138

Tryptophan metabolism
1. Tryptophan transaminase (TRPTA), EC 2.6.1.27
   2-Oxoglutarate + L-Tryptophan ⇌ L-Glutamate + Indolepyruvate  (cytosol)
   Genes: SEED_fig_666_1483_peg_1811 or SEED_fig_666_1483_peg_4348

UREA CYCLE
1. Urease (UREA), EC 3.5.1.5
   2 H+ + H2O + Urea → CO2 + 2 Ammonium  (cytosol)
   Genes: SEED_fig_666_1483_peg_1178 or (SEED_fig_666_1483_peg_1183 and SEED_fig_666_1483_peg_1185) or (SEED_fig_666_1483_peg_1183 and SEED_fig_666_1483_peg_1184 and SEED_fig_666_1483_peg_1185) or (SEED_fig_666_1483_peg_1178 and SEED_fig_666_1483_peg_1179 and SEED_fig_666_1483_peg_1181 and SEED_fig_666_1483_peg_1183 and SEED_fig_666_1483_peg_1185 and SEED_fig_666_1483_peg_1186)

Transport, ABC system
1. Urea transport via ABC system (periplasm) (UREAabcpp)
   ATP [cytosol] + H2O [cytosol] + Urea [periplasm] → ADP [cytosol] + H+ [cytosol] + Phosphate [cytosol] + Urea [cytosol]
   Genes: SEED_fig_666_1483_peg_1187 and SEED_fig_666_1483_peg_1188 and SEED_fig_666_1483_peg_1189 and SEED_fig_666_1483_peg_1190 and SEED_fig_666_1483_peg_1191

Nucleotides and nucleic acids
1. Uricase (URIC), EC 1.7.3.3
   2 H2O + O2 + Urate → Allantoin + CO2 + Hydrogen peroxide  (cytosol)
   Genes: SEED_fig_666_1483_peg_4282 or SEED_fig_666_1483_peg_4284